A KEGG organism pathway
Organism: Bacillus glycinifermentans (Prokaryotes > Bacteria > Bacilli > Bacillus) (part 2 of 2)
Projected from a reference pathway through KEGG orthologs, so not all of it need apply to this organism.

Further reactions:
- L-Glutamate <=> L-Glutamine. 2 L-Glutamate + NADP+ <=> L-Glutamine + 2-Oxoglutarate + NADPH + H+ (R00114, EC 1.4.1.13). Catalysed by glutamate synthase (NADPH) large chain: gltA; glutamate synthase (NADPH) small chain: gltB.
- L-Glutamate <=> 2-Oxoglutarate. L-Glutamate + NAD+ + H2O <=> 2-Oxoglutarate + Ammonia + NADH + H+ (R00243, EC 1.4.1.2). Catalysed by glutamate dehydrogenase: gudB (BGLY_2707), rocG1 (BGLY_3127).
- 2-Oxoglutarate <=> Succinyl-CoA. 2-Oxoglutarate + CoA + NAD+ <=> Succinyl-CoA + CO2 + NADH + H+ (R08549, EC 1.2.1.105). Catalysed by 2-oxoglutarate dehydrogenase E1 component: odhA (BGLY_2511); dihydrolipoyl dehydrogenase: BGLY_0871, pdhD, bfmBC; 2-oxoglutarate dehydrogenase E2 component (dihydrolipoamide succinyltransferase): BGLY_2510.
- 4-Aminobutanoate <=> Succinate semialdehyde. 4-Aminobutanoate + 2-Oxoglutarate <=> Succinate semialdehyde + L-Glutamate (R01648, EC 2.6.1.19). Catalysed by 4-aminobutyrate aminotransferase / (S)-3-amino-2-methylpropionate transaminase / 5-aminovalerate transaminase: gabT.
- L-Glutamyl-tRNA(Glu) <=> (S)-4-Amino-5-oxopentanoate. L-Glutamyl-tRNA(Glu) + NADPH + H+ <=> (S)-4-Amino-5-oxopentanoate + tRNA(Glu) + NADP+ (R04109, EC 1.2.1.70). Catalysed by glutamyl-tRNA reductase: hemA (BGLY_3275).
- (S)-4-Amino-5-oxopentanoate <=> 5-Aminolevulinate. 5-Aminolevulinate <=> (S)-4-Amino-5-oxopentanoate (R02272, EC 5.4.3.8). Catalysed by glutamate-1-semialdehyde 2,1-aminomutase: hemL1 (BGLY_0922), hemL2 (BGLY_3270).
- 5-Aminolevulinate <=> Porphobilinogen. 2 5-Aminolevulinate <=> Porphobilinogen + 2 H2O (R00036, EC 4.2.1.24). Catalysed by porphobilinogen synthase: hemB (BGLY_3271).
- Porphobilinogen <=> Hydroxymethylbilane. 4 Porphobilinogen + H2O <=> Hydroxymethylbilane + 4 Ammonia (R00084, EC 2.5.1.61). Catalysed by hydroxymethylbilane synthase: hemC (BGLY_3273).
- Hydroxymethylbilane <=> Uroporphyrinogen III. Hydroxymethylbilane <=> Uroporphyrinogen III + H2O (R03165, EC 4.2.1.75). Catalysed by uroporphyrinogen-III synthase: hemD (BGLY_3158), BGLY_3272; uroporphyrinogen III methyltransferase / synthase: BGLY_0501.
- Uroporphyrinogen III <=> Precorrin 2. 2 S-Adenosyl-L-methionine + Uroporphyrinogen III <=> 2 S-Adenosyl-L-homocysteine + Precorrin 2 (R03194, EC 2.1.1.107). Catalysed by uroporphyrin-III C-methyltransferase: sumT (BGLY_1776); uroporphyrinogen III methyltransferase / synthase: BGLY_0501.
- Isocitrate <=> Glyoxylate. Isocitrate <=> Succinate + Glyoxylate (R00479, EC 4.1.3.1). Catalysed by isocitrate/methylisocitrate lyase: BGLY_4599.
- 3-Phospho-D-glycerate <=> 3-Phosphonooxypyruvate. 3-Phospho-D-glycerate + NAD+ <=> 3-Phosphonooxypyruvate + NADH + H+ (R01513, EC 1.1.1.95). Catalysed by D-3-phosphoglycerate dehydrogenase / 2-oxoglutarate reductase: serA (BGLY_2717).
- Glycerone phosphate <=> Methylglyoxal. Glycerone phosphate <=> Methylglyoxal + Orthophosphate (R01016, EC 4.2.3.3). Catalysed by methylglyoxal synthase: mgsA (BGLY_2657).
- D-Ribose 5-phosphate <=> 5-Phospho-alpha-D-ribose 1-diphosphate. ATP + D-Ribose 5-phosphate <=> AMP + 5-Phospho-alpha-D-ribose 1-diphosphate (R01049, EC 2.7.6.1). Catalysed by ribose-phosphate pyrophosphokinase: prs (BGLY_0059).
- D-Lysine <=> 6-Amino-2-oxohexanoate. D-Lysine + 2-Oxo acid <=> 6-Amino-2-oxohexanoate + D-Amino acid (R02851, EC 2.6.1.21). Catalysed by D-alanine transaminase: BGLY_1071.
- L-Serine <=> O-Acetyl-L-serine. L-Serine + Acetyl-CoA <=> O-Acetyl-L-serine + CoA (R00586, EC 2.3.1.30). Catalysed by serine O-acetyltransferase: cysE (BGLY_0102), BGLY_1038.
- Hydrogen sulfide + O-Acetyl-L-serine <=> Acetate + L-Cysteine. O-Acetyl-L-serine + Hydrogen sulfide <=> L-Cysteine + Acetate (R00897, EC 2.5.1.47). Catalysed by cysteine synthase: cysK (BGLY_0081), ytkP (BGLY_3544).
- L-Serine <=> 5,10-Methylenetetrahydromethanopterin. L-Serine + 5,6,7,8-Tetrahydromethanopterin <=> 5,10-Methylenetetrahydromethanopterin + Glycine + H2O (R09099, EC 2.1.2.1). Catalysed by glycine hydroxymethyltransferase: glyA.
- 2-Phospho-D-glycerate <=> 3-Phospho-D-glycerate (R01518, EC 5.4.2.12). Catalysed by 2,3-bisphosphoglycerate-independent phosphoglycerate mutase: gpmI (BGLY_4047).
- alpha-D-Glucose 6-phosphate <=> beta-D-Fructose 6-phosphate (R02740, EC 5.3.1.9). Catalysed by glucose-6-phosphate isomerase: pgi.
- 4-Hydroxybenzoate <=> Phenol. 4-Hydroxybenzoate <=> Phenol + CO2 (R01238, EC 4.1.1.61). Catalysed by vanillate/4-hydroxybenzoate decarboxylase subunit C: bsdC (BGLY_0441); flavin prenyltransferase: yclB (BGLY_0440); vanillate/4-hydroxybenzoate decarboxylase subunit D: bsdD (BGLY_0442).
- Formate <=> CO2. Formate + NAD+ <=> H+ + CO2 + NADH (R00519, EC 1.17.1.9). Catalysed by formate dehydrogenase major subunit: yrhE (BGLY_3034).
- 4-Hydroxybenzoate <=> 3,4-Dihydroxybenzoate. 4-Hydroxybenzoate + Oxygen + NADPH + H+ <=> 3,4-Dihydroxybenzoate + NADP+ + H2O (R01298, EC 1.14.13.2). Catalysed by p-hydroxybenzoate 3-monooxygenase: BGLY_4393.
- 2,3-Dihydroxytoluene <=> 2-Hydroxy-6-keto-2,4-heptadienoate. 2,3-Dihydroxytoluene + Oxygen <=> 2-Hydroxy-6-keto-2,4-heptadienoate (R04089, EC 1.13.11.2). Catalysed by catechol 2,3-dioxygenase: yfiE.
- S-(Hydroxymethyl)glutathione <=> S-Formylglutathione. S-(Hydroxymethyl)glutathione + NAD+ <=> S-Formylglutathione + NADH + H+ (R06983, EC 1.1.1.284). Catalysed by S-(hydroxymethyl)glutathione dehydrogenase / alcohol dehydrogenase: adhB (BGLY_4229).
- D-Gluconic acid <=> 6-Phospho-D-gluconate. ATP + D-Gluconic acid <=> ADP + 6-Phospho-D-gluconate (R01737, EC 2.7.1.12). Catalysed by gluconokinase: gntK (BGLY_4672).
- D-Gluconic acid <=> 2-Keto-D-gluconic acid. D-Gluconic acid + NADP+ <=> 2-Keto-D-gluconic acid + NADPH + H+ (R01739, EC 1.1.1.215). Catalysed by glyoxylate/hydroxypyruvate/2-ketogluconate reductase: yvcT.
- 2-Dehydro-3-deoxy-D-gluconate <=> (4S)-4,6-Dihydroxy-2,5-dioxohexanoate. 2-Dehydro-3-deoxy-D-gluconate + NAD+ <=> (4S)-4,6-Dihydroxy-2,5-dioxohexanoate + NADH + H+ (R01542, EC 1.1.1.127). Catalysed by 2-dehydro-3-deoxy-D-gluconate 5-dehydrogenase: kduD (BGLY_4228).
- L-Aspartate 4-semialdehyde <=> (2S,4S)-4-Hydroxy-2,3,4,5-tetrahydrodipicolinate. L-Aspartate 4-semialdehyde + Pyruvate <=> (2S,4S)-4-Hydroxy-2,3,4,5-tetrahydrodipicolinate + H2O (R10147, EC 4.3.3.7). Catalysed by 4-hydroxy-tetrahydrodipicolinate synthase: dapA (BGLY_2096), BGLY_4096.
- L-2,4-Diaminobutanoate <=> 1,3-Diaminopropane. L-2,4-Diaminobutanoate <=> 1,3-Diaminopropane + CO2 (R07650, EC 4.1.1.86). Catalysed by L-2,4-diaminobutyrate decarboxylase: BGLY_0426, BGLY_1045, BGLY_1215.
- 3-Hydroxypimeloyl-CoA <=> 3-Oxopimeloyl-CoA. 3-Hydroxypimeloyl-CoA + NAD+ <=> 3-Oxopimeloyl-CoA + NADH + H+ (R05305, EC 1.1.1.35). Catalysed by 3-hydroxyacyl-CoA dehydrogenase: yusL.
- 3-Oxopimeloyl-CoA <=> Glutaryl-CoA. 3-Oxopimeloyl-CoA + CoA <=> Glutaryl-CoA + Acetyl-CoA (R05586, EC 2.3.1.16). Catalysed by acetyl-CoA acyltransferase: fadA.
- (S)-Allantoin <=> Allantoate. (S)-Allantoin + H2O <=> Allantoate (R02425, EC 3.5.2.5). Catalysed by allantoinase: BGLY_3813.
- Urea <=> HCO3- + Ammonia. Urea + 2 H2O <=> HCO3- + 2 Ammonia (R13420, EC 3.5.1.5). Catalysed by urease subunit alpha: ureC2 (BGLY_4265); urease subunit beta: BGLY_4263; urease subunit gamma: ureA (BGLY_4262).
- Ammonia <=> L-Glutamine. ATP + L-Glutamate + Ammonia <=> ADP + Orthophosphate + L-Glutamine (R00253, EC 6.3.1.2). Catalysed by glutamine synthetase: glnA (BGLY_2196).
- Allantoate <=> (S)-Ureidoglycine. Allantoate + H2O <=> (S)-Ureidoglycine + Ammonia + CO2 (R02423, EC 3.5.3.9). Catalysed by allantoate deiminase: BGLY_3046, BGLY_3816.
- Acrylic acid <=> Acrylamide. Acrylic acid + Ammonia <=> Acrylamide + H2O (R05551, EC 3.5.1.4). Catalysed by amidase: BGLY_0332, BGLY_3957.
- 3'-Phosphoadenylyl sulfate <=> Adenylyl sulfate. 3'-Phosphoadenylyl sulfate + H2O <=> Adenylyl sulfate + Orthophosphate (R00508, EC 3.1.3.7). Catalysed by bifunctional oligoribonuclease and PAP phosphatase NrnA: BGLY_3462.
- O-Succinyl-L-homoserine + Hydrogen sulfide <=> L-Homocysteine + Succinate (R01288, EC 2.5.1.48). Catalysed by cystathionine gamma-synthase: metI (BGLY_1307).
- Hydrogen sulfide <=> Polysulfide. n Hydrogen sulfide + n Quinone <=> Polysulfide + n Hydroquinone (R10152, EC 1.8.5.4). Catalysed by sulfide:quinone oxidoreductase: BGLY_3093.
- Thiosulfate <=> Sulfite. Thiosulfate + Cyanide ion <=> Sulfite + Thiocyanate (R01931, EC 2.8.1.1). Catalysed by thiosulfate/3-mercaptopyruvate sulfurtransferase: BGLY_0343.
- Carbamoyl phosphate <=> Ammonia + CO2. ATP + Ammonia + HCO3- <=> ADP + Carbamoyl phosphate + H2O (R00150, EC 2.7.2.2). Catalysed by carbamate kinase: arcC (BGLY_4555).
- D-Glucose 1-phosphate <=> UDP-glucose. UTP + D-Glucose 1-phosphate <=> Diphosphate + UDP-glucose (R00289, EC 2.7.7.9). Catalysed by UTP--glucose-1-phosphate uridylyltransferase: yngB (BGLY_1300), gtaB (BGLY_4208).
- UDP-glucose <=> UDP-glucuronate. UDP-glucose + H2O + 2 NAD+ <=> UDP-glucuronate + 2 NADH + 2 H+ (R00286, EC 1.1.1.22). Catalysed by UDPglucose 6-dehydrogenase: tuaD (BGLY_4199), BGLY_4256.
- Ethanol <=> Acetaldehyde. Ethanol + NADP+ <=> Acetaldehyde + NADPH + H+ (R00746, EC 1.1.1.2). Catalysed by alcohol dehydrogenase (NADP+): adhA (BGLY_2344).
- Ethanol <=> Acetaldehyde. Ethanol + NAD+ <=> Acetaldehyde + NADH + H+ (R00754, EC 1.1.1.1). Catalysed by S-(hydroxymethyl)glutathione dehydrogenase / alcohol dehydrogenase: adhB; acetaldehyde dehydrogenase / alcohol dehydrogenase: BGLY_4675.
- D-Fructose 1-phosphate <=> Glycerone phosphate. D-Fructose 1-phosphate <=> Glycerone phosphate + D-Glyceraldehyde (R02568, EC 4.1.2.13). Catalysed by fructose-bisphosphate aldolase, class II: fbaA.
- alpha-D-Glucose <=> beta-D-Glucose (R01602, EC 5.1.3.3). Catalysed by aldose 1-epimerase: BGLY_1073.
- beta-D-Glucose <=> D-Glucono-1,5-lactone. beta-D-Glucose + NAD+ <=> D-Glucono-1,5-lactone + NADH + H+ (R01520, EC 1.1.1.47). Catalysed by glucose 1-dehydrogenase: BGLY_0339, gdh (BGLY_2840).
- beta-D-Glucose <=> D-Glucono-1,5-lactone. beta-D-Glucose + NADP+ <=> D-Glucono-1,5-lactone + NADPH + H+ (R01521, EC 1.1.1.47). Catalysed by glucose 1-dehydrogenase: BGLY_0339, gdh.
- beta-D-Glucose <=> beta-D-Glucose 6-phosphate. ATP + beta-D-Glucose <=> ADP + beta-D-Glucose 6-phosphate (R01600, EC 2.7.1.2). Catalysed by glucokinase: glcK (BGLY_2937).
- alpha-D-Glucose <=> alpha-D-Glucose 6-phosphate. ATP + alpha-D-Glucose <=> ADP + alpha-D-Glucose 6-phosphate (R01786, EC 2.7.1.2). Catalysed by glucokinase: glcK.
- D-Glucose 1-phosphate <=> alpha-D-Glucose 6-phosphate (R00959, EC 5.4.2.2). Catalysed by phosphoglucomutase: pgcA (BGLY_1024).
- Butanal <=> Butanoyl-CoA. Butanal + CoA + NAD+ <=> Butanoyl-CoA + NADH + H+ (R01172, EC 1.2.1.10). Catalysed by acetaldehyde dehydrogenase / alcohol dehydrogenase: BGLY_4675.
- Butanoyl-CoA <=> Crotonoyl-CoA. Butanoyl-CoA + FAD <=> FADH2 + Crotonoyl-CoA (R01175, EC 1.3.8.1). Catalysed by butyryl-CoA dehydrogenase: acdA (BGLY_4370).
- myo-Inositol <=> 2,4,6/3,5-Pentahydroxycyclohexanone. myo-Inositol + NAD+ <=> 2,4,6/3,5-Pentahydroxycyclohexanone + NADH + H+ (R01183, EC 1.1.1.18). Catalysed by myo-inositol 2-dehydrogenase / D-chiro-inositol 1-dehydrogenase: iolG (BGLY_4630).
- 2,4,6/3,5-Pentahydroxycyclohexanone <=> 3D-3,5/4-Trihydroxycyclohexane-1,2-dione. 2,4,6/3,5-Pentahydroxycyclohexanone <=> 3D-3,5/4-Trihydroxycyclohexane-1,2-dione + H2O (R02782, EC 4.2.1.44). Catalysed by inosose dehydratase: BGLY_1322, iolE (BGLY_4633).
- 3D-3,5/4-Trihydroxycyclohexane-1,2-dione <=> 5-Deoxy-D-glucuronate. 3D-3,5/4-Trihydroxycyclohexane-1,2-dione + H2O <=> 5-Deoxy-D-glucuronate (R08603, EC 3.7.1.22). Catalysed by 3D-(3,5/4)-trihydroxycyclohexane-1,2-dione acylhydrolase (decyclizing): iolD (BGLY_4634).
- 5-Deoxy-D-glucuronate <=> 2-Deoxy-5-keto-D-gluconic acid (R08503, EC 5.3.1.30). Catalysed by 5-deoxy-glucuronate isomerase: iolB (BGLY_4636).
- 2-Deoxy-5-keto-D-gluconic acid <=> 2-Deoxy-5-keto-D-gluconic acid 6-phosphate. 2-Deoxy-5-keto-D-gluconic acid + ATP <=> 2-Deoxy-5-keto-D-gluconic acid 6-phosphate + ADP (R05661, EC 2.7.1.92). Catalysed by 5-dehydro-2-deoxygluconokinase: iolC (BGLY_4635).
- 2-Deoxy-5-keto-D-gluconic acid 6-phosphate <=> Glycerone phosphate. 2-Deoxy-5-keto-D-gluconic acid 6-phosphate <=> 3-Oxopropanoate + Glycerone phosphate (R05378, EC 4.1.2.29). Catalysed by 6-phospho-5-dehydro-2-deoxy-D-gluconate aldolase: iolJ (BGLY_4627).
- Benzoyl phosphate <=> Benzoate. Benzoyl phosphate + H2O <=> Benzoate + Orthophosphate (R01421, EC 3.6.1.7). Catalysed by acylphosphatase: acyP (BGLY_0807).
- D-Glucuronate <=> D-Fructuronate (R01482, EC 5.3.1.12). Catalysed by glucuronate isomerase: uxaC.
- L-Homoserine <=> O-Phospho-L-homoserine. ATP + L-Homoserine <=> ADP + O-Phospho-L-homoserine (R01771, EC 2.7.1.39). Catalysed by homoserine kinase: thrB (BGLY_3793).
- O-Phospho-L-homoserine <=> L-Threonine. O-Phospho-L-homoserine + H2O <=> L-Threonine + Orthophosphate (R01466, EC 4.2.3.1). Catalysed by threonine synthase: thrC (BGLY_3794).
- L-Homoserine <=> L-Aspartate 4-semialdehyde. L-Homoserine + NAD+ <=> L-Aspartate 4-semialdehyde + NADH + H+ (R01773, EC 1.1.1.3). Catalysed by homoserine dehydrogenase: hom (BGLY_3795).
- L-Homoserine <=> L-Aspartate 4-semialdehyde. L-Homoserine + NADP+ <=> L-Aspartate 4-semialdehyde + NADPH + H+ (R01775, EC 1.1.1.3). Catalysed by homoserine dehydrogenase: hom.
- L-Homoserine <=> O-Succinyl-L-homoserine. Succinyl-CoA + L-Homoserine <=> CoA + O-Succinyl-L-homoserine (R01777, EC 2.3.1.46). Catalysed by homoserine O-succinyltransferase/O-acetyltransferase: metA (BGLY_2583).
- Pectin <=> Pectate. Pectin + n H2O <=> n Methanol + Pectate (R02362, EC 3.1.1.11). Catalysed by pectinesterase: BGLY_3892.
- Pectate <=> 4-(4-Deoxy-alpha-D-gluc-4-enuronosyl)-D-galacturonate. Pectate <=> 4-(4-Deoxy-alpha-D-gluc-4-enuronosyl)-D-galacturonate + Pectate (R02361, EC 4.2.2.2). Catalysed by pectate lyase: BGLY_1397, pel2 (BGLY_4478); pectate lyase C: pelC (BGLY_4139).
- L-Rhamnose <=> L-Rhamnulose (R02437, EC 5.3.1.14). Catalysed by L-rhamnose isomerase / sugar isomerase: BGLY_3949.
- L-Rhamnulose <=> L-Rhamnulose 1-phosphate. ATP + L-Rhamnulose <=> ADP + L-Rhamnulose 1-phosphate (R03014, EC 2.7.1.5). Catalysed by rhamnulokinase: yulC (BGLY_3948).
- (S)-Lactate <=> Pyruvate. (S)-Lactate + NAD+ <=> Pyruvate + NADH + H+ (R00703, EC 1.1.1.27). Catalysed by L-lactate dehydrogenase: ldh1 (BGLY_0373).
- (S)-Lactate <=> (S)-Malate. (S)-Malate <=> (S)-Lactate + CO2 (R11074, EC 4.1.1.101). Catalysed by malolactic enzyme: BGLY_0768.
- 4-Hydroxyphenylacetate <=> 3,4-Dihydroxyphenylacetate. 4-Hydroxyphenylacetate + Oxygen + NADH + H+ <=> 3,4-Dihydroxyphenylacetate + NAD+ + H2O (R02698, EC 1.14.14.9). Catalysed by 4-hydroxyphenylacetate 3-monooxygenase: BGLY_3123.
- N-Succinyl-LL-2,6-diaminoheptanedioate <=> LL-2,6-Diaminoheptanedioate. N-Succinyl-LL-2,6-diaminoheptanedioate + H2O <=> Succinate + LL-2,6-Diaminoheptanedioate (R02734, EC 3.5.1.18). Catalysed by succinyl-diaminopimelate desuccinylase: BGLY_3546.
- LL-2,6-Diaminoheptanedioate <=> meso-2,6-Diaminoheptanedioate (R02735, EC 5.1.1.7). Catalysed by diaminopimelate epimerase: dapF (BGLY_3782).
- meso-2,6-Diaminoheptanedioate <=> L-Lysine. meso-2,6-Diaminoheptanedioate <=> L-Lysine + CO2 (R00451, EC 4.1.1.20). Catalysed by diaminopimelate decarboxylase: lysA (BGLY_2751).
- 4-Hydroxy-3-methoxy-benzaldehyde <=> Vanillate. 4-Hydroxy-3-methoxy-benzaldehyde + NAD+ + H2O <=> Vanillate + NADH + H+ (R05699, EC 1.2.1.67). Catalysed by vanillin dehydrogenase: yfmT (BGLY_0770).
- L-Fuculose 1-phosphate <=> (S)-Lactaldehyde + Glycerone phosphate. L-Fuculose 1-phosphate <=> Glycerone phosphate + (S)-Lactaldehyde (R02262, EC 4.1.2.17). Catalysed by L-fuculose-phosphate aldolase: BGLY_4575.
- D-Fructose <=> D-Fructose 1-phosphate. Protein N(pi)-phospho-L-histidine + D-Fructose <=> Protein histidine + D-Fructose 1-phosphate (R03232, EC 2.7.1.202). Catalysed by fructose PTS system EIIA component: BGLY_3941; fructose PTS system EIIBC or EIIC component: fruA (BGLY_1648), BGLY_3940.
- 2-Carboxy-2,5-dihydro-5-oxofuran-2-acetate <=> 2-Oxo-2,3-dihydrofuran-5-acetate. 2-Carboxy-2,5-dihydro-5-oxofuran-2-acetate <=> 2-Oxo-2,3-dihydrofuran-5-acetate + CO2 (R03470, EC 4.1.1.44). Catalysed by 4-carboxymuconolactone decarboxylase: BGLY_0503, BGLY_2622.
- D-Allose 6-phosphate <=> D-Allulose 6-phosphate (R09030, EC 5.3.1.6). Catalysed by ribose 5-phosphate isomerase B: ywlF.
- 3-Hydroxy-3-(4-methylpent-3-en-1-yl)glutaryl-CoA <=> 7-Methyl-3-oxo-6-octenoyl-CoA. 3-Hydroxy-3-(4-methylpent-3-en-1-yl)glutaryl-CoA <=> 7-Methyl-3-oxo-6-octenoyl-CoA + Acetate (R08090, EC 4.1.3.4). Catalysed by hydroxymethylglutaryl-CoA lyase: yngG (BGLY_2305).
- 7-Methyl-3-oxo-6-octenoyl-CoA <=> 5-Methylhex-4-enoyl-CoA + Acetyl-CoA. 7-Methyl-3-oxo-6-octenoyl-CoA + CoA <=> 5-Methylhex-4-enoyl-CoA + Acetyl-CoA (R08091, EC 2.3.1.16). Catalysed by acetyl-CoA acyltransferase: fadA.
- 5-Methyl-3-oxo-4-hexenoyl-CoA <=> 3-Methylcrotonyl-CoA. 5-Methyl-3-oxo-4-hexenoyl-CoA + CoA <=> 3-Methylcrotonyl-CoA + Acetyl-CoA (R08095, EC 2.3.1.16). Catalysed by acetyl-CoA acyltransferase: fadA.
- O-Phospho-L-serine <=> 3-Phosphonooxypyruvate. O-Phospho-L-serine + 2-Oxoglutarate <=> 3-Phosphonooxypyruvate + L-Glutamate (R04173, EC 2.6.1.52). Catalysed by phosphoserine aminotransferase: serC (BGLY_1116).
- 2,3,4,5-Tetrahydrodipicolinate <=> (2S,4S)-4-Hydroxy-2,3,4,5-tetrahydrodipicolinate. 2,3,4,5-Tetrahydrodipicolinate + NAD+ + H2O <=> (2S,4S)-4-Hydroxy-2,3,4,5-tetrahydrodipicolinate + NADH + H+ (R04198, EC 1.17.1.8). Catalysed by 4-hydroxy-tetrahydrodipicolinate reductase: dapB (BGLY_2658).
- 2,3,4,5-Tetrahydrodipicolinate <=> (2S,4S)-4-Hydroxy-2,3,4,5-tetrahydrodipicolinate. 2,3,4,5-Tetrahydrodipicolinate + NADP+ + H2O <=> (2S,4S)-4-Hydroxy-2,3,4,5-tetrahydrodipicolinate + NADPH + H+ (R04199, EC 1.17.1.8). Catalysed by 4-hydroxy-tetrahydrodipicolinate reductase: dapB.
- N-Succinyl-LL-2,6-diaminoheptanedioate <=> N-Succinyl-2-L-amino-6-oxoheptanedioate. N-Succinyl-LL-2,6-diaminoheptanedioate + 2-Oxoglutarate <=> N-Succinyl-2-L-amino-6-oxoheptanedioate + L-Glutamate (R04475, EC 2.6.1.17). Catalysed by acetylornithine/N-succinyldiaminopimelate aminotransferase: BGLY_1237.
- 3-Sulfocatechol <=> 2-Hydroxymuconate. 3-Sulfocatechol + Oxygen + H2O <=> 2-Hydroxymuconate + Sulfite (R07795, EC 1.13.11.2). Catalysed by catechol 2,3-dioxygenase: yfiE.
- Parathion <=> Paraoxon. Parathion + [Reduced NADPH---hemoprotein reductase] + Oxygen <=> Paraoxon + [Oxidized NADPH---hemoprotein reductase] + Sulfur + H2O (R05259, EC 1.14.14.1). Catalysed by cytochrome P450 / NADPH-cytochrome P450 reductase: BGLY_3163.
- Chloroacetaldehyde <=> Chloroacetic acid. Chloroacetaldehyde + NAD+ + H2O <=> Chloroacetic acid + NADH + H+ (R05286, EC 1.2.1.3). Catalysed by aldehyde dehydrogenase (NAD+): dhaS.
- Chloroacetic acid <=> Glycolate. Chloroacetic acid + H2O <=> Glycolate + Hydrochloric acid (R05287, EC 3.8.1.2). Catalysed by 2-haloacid dehalogenase: BGLY_0202.
- trans-3-Chloro-2-propene-1-ol <=> trans-3-Chloroallyl aldehyde. trans-3-Chloro-2-propene-1-ol + NAD+ <=> trans-3-Chloroallyl aldehyde + NADH + H+ (R05233, EC 1.1.1.1). Catalysed by S-(hydroxymethyl)glutathione dehydrogenase / alcohol dehydrogenase: adhB; acetaldehyde dehydrogenase / alcohol dehydrogenase: BGLY_4675.
- trans-3-Chloroallyl aldehyde <=> trans-3-Chloroacrylic acid. trans-3-Chloroallyl aldehyde + H2O <=> trans-3-Chloroacrylic acid + 2 H+ (R05237, EC 1.2.1.3). Catalysed by aldehyde dehydrogenase (NAD+): dhaS.
- cis-3-Chloro-2-propene-1-ol <=> cis-3-Chloroallyl aldehyde. cis-3-Chloro-2-propene-1-ol + NAD+ <=> cis-3-Chloroallyl aldehyde + NADH + H+ (R05234, EC 1.1.1.1). Catalysed by S-(hydroxymethyl)glutathione dehydrogenase / alcohol dehydrogenase: adhB; acetaldehyde dehydrogenase / alcohol dehydrogenase: BGLY_4675.
- cis-3-Chloroallyl aldehyde <=> cis-3-Chloroacrylic acid. cis-3-Chloroallyl aldehyde + H2O <=> cis-3-Chloroacrylic acid + 2 H+ (R05238, EC 1.2.1.3). Catalysed by aldehyde dehydrogenase (NAD+): dhaS.
- 3-Vinylcatechol <=> 2-Hydroxy-6-oxoocta-2,4,7-trienoate. 3-Vinylcatechol + Oxygen <=> 2-Hydroxy-6-oxoocta-2,4,7-trienoate (R05404, EC 1.13.11.2). Catalysed by catechol 2,3-dioxygenase: yfiE.
- Benzoylacetyl-CoA <=> Benzoyl-CoA. Benzoylacetyl-CoA + CoA <=> Benzoyl-CoA + Acetyl-CoA (R05506, EC 2.3.1.16). Catalysed by acetyl-CoA acyltransferase: fadA.
- 4-Chlorocatechol <=> 5-Chloro-2-hydroxymuconic semialdehyde. 4-Chlorocatechol + Oxygen <=> 5-Chloro-2-hydroxymuconic semialdehyde (R05406, EC 1.13.11.2). Catalysed by catechol 2,3-dioxygenase: yfiE.
- D-Mannonate <=> 2-Dehydro-3-deoxy-D-gluconate. D-Mannonate <=> 2-Dehydro-3-deoxy-D-gluconate + H2O (R05606, EC 4.2.1.8). Catalysed by mannonate dehydratase: uxuA1 (BGLY_1357).
- 1-Hydroxymethylnaphthalene <=> 1-Naphthaldehyde. 1-Hydroxymethylnaphthalene + NAD+ <=> 1-Naphthaldehyde + NADH + H+ (R06917, EC 1.1.1.1). Catalysed by S-(hydroxymethyl)glutathione dehydrogenase / alcohol dehydrogenase: adhB; acetaldehyde dehydrogenase / alcohol dehydrogenase: BGLY_4675.
- (2-Naphthyl)methanol <=> 2-Naphthaldehyde. (2-Naphthyl)methanol + NAD+ <=> 2-Naphthaldehyde + NADH + H+ (R06927, EC 1.1.1.1). Catalysed by S-(hydroxymethyl)glutathione dehydrogenase / alcohol dehydrogenase: adhB; acetaldehyde dehydrogenase / alcohol dehydrogenase: BGLY_4675.
- 2-Phenylacetamide <=> Phenylacetic acid. 2-Phenylacetamide + H2O <=> Phenylacetic acid + Ammonia (R02540, EC 3.5.1.4). Catalysed by amidase: BGLY_0332, BGLY_3957.
- Phenylacetonitrile <=> Phenylacetic acid. Phenylacetonitrile + 2 H2O <=> Phenylacetic acid + Ammonia (R07855, EC 3.5.5.1). Catalysed by nitrilase: BGLY_3044.
- 3-Hydroxy-5-oxohexanoate <=> 3-Hydroxy-5-oxohexanoyl-CoA. 3-Hydroxy-5-oxohexanoate + Acetyl-CoA <=> 3-Hydroxy-5-oxohexanoyl-CoA + Acetate (R07832, EC 2.8.3.8). Catalysed by acetate CoA/acetoacetate CoA-transferase alpha subunit: yodS (BGLY_2551); acetate CoA/acetoacetate CoA-transferase beta subunit: yodR (BGLY_2550).
- Benzonitrile <=> Benzoate. Benzonitrile + 2 H2O <=> Benzoate + Ammonia (R05591, EC 3.5.5.1). Catalysed by nitrilase: BGLY_3044.
- Benzamide <=> Benzoate. Benzamide + H2O <=> Benzoate + Ammonia (R05590, EC 3.5.1.4). Catalysed by amidase: BGLY_0332, BGLY_3957.
- 1D-chiro-Inositol <=> 1-Keto-D-chiro-inositol. 1D-chiro-Inositol + NAD+ <=> 1-Keto-D-chiro-inositol + NADH + H+ (R09951, EC 1.1.1.369). Catalysed by myo-inositol 2-dehydrogenase / D-chiro-inositol 1-dehydrogenase: iolG.
- 1-Keto-D-chiro-inositol <=> 2,4,6/3,5-Pentahydroxycyclohexanone (R09952, EC 5.3.99.11). Catalysed by 2-keto-myo-inositol isomerase: iolI (BGLY_4628).
- scyllo-Inositol <=> 2,4,6/3,5-Pentahydroxycyclohexanone. scyllo-Inositol + NAD+ <=> 2,4,6/3,5-Pentahydroxycyclohexanone + NADH + H+ (R09953, EC 1.1.1.370). Catalysed by scyllo-inositol 2-dehydrogenase (NAD+): BGLY_1207.
- scyllo-Inositol <=> 2,4,6/3,5-Pentahydroxycyclohexanone. scyllo-Inositol + NADP+ <=> 2,4,6/3,5-Pentahydroxycyclohexanone + NADPH + H+ (R09954, EC 1.1.1.371, 1.1.1.-). Catalysed by scyllo-inositol 2-dehydrogenase (NADP+): yvaA (BGLY_3959); scyllo-inositol 2-dehydrogenase (NADP+): yulF (BGLY_3686).
- Methanesulfonic acid <=> Sulfite. Methanesulfonic acid + Reduced FMN + Oxygen <=> FMN + Sulfite + H2O + Formaldehyde (R10206, EC 1.14.14.34, 1.14.14.5). Catalysed by alkanesulfonate monooxygenase: ssuD (BGLY_0961).
- Oxamate <=> Ammonia + Oxalate. Oxamate + H2O <=> Oxalate + Ammonia (R11617, EC 3.5.1.126). Catalysed by oxamate amidohydrolase: BGLY_4251.
- 3,24-Dioxocholest-4-en-26-oyl-CoA <=> 3-Oxochol-4-en-24-oyl-CoA. 3,24-Dioxocholest-4-en-26-oyl-CoA + CoA <=> 3-Oxochol-4-en-24-oyl-CoA + Propanoyl-CoA (R13467, EC 2.3.1.16). Catalysed by acetyl-CoA acyltransferase: fadA.
- 3,22-Dioxochol-4-en-24-oyl-CoA <=> 3-Oxopregnene-20-carboxyl-CoA. 3,22-Dioxochol-4-en-24-oyl-CoA + CoA <=> 3-Oxopregnene-20-carboxyl-CoA + Acetyl-CoA (R13471, EC 2.3.1.16). Catalysed by acetyl-CoA acyltransferase: fadA.
- 3-[(3aS,4S,5R,7aS)-5-Hydroxy-7a-methyl-1-oxooctahydro-1H-inden-4-yl]-3-oxopropanoyl-CoA <=> (3aS,4S,5R,7aS)-5-Hydroxy-7a-methyl-1-oxooctahydro-1H-indene-4-carboxyl-CoA + Acetyl-CoA. 3-[(3aS,4S,5R,7aS)-5-Hydroxy-7a-methyl-1-oxooctahydro-1H-inden-4-yl]-3-oxopropanoyl-CoA + CoA <=> (3aS,4S,5R,7aS)-5-Hydroxy-7a-methyl-1-oxooctahydro-1H-indene-4-carboxyl-CoA + Acetyl-CoA (R13479, EC 2.3.1.16). Catalysed by acetyl-CoA acyltransferase: fadA.
- 9-Carboxy-6-methyl-3,7-dioxononanoyl-CoA <=> 7-Carboxy-4-methyl-5-oxoheptanoyl-CoA. 9-Carboxy-6-methyl-3,7-dioxononanoyl-CoA + CoA <=> 7-Carboxy-4-methyl-5-oxoheptanoyl-CoA + Acetyl-CoA (R13483, EC 2.3.1.16). Catalysed by acetyl-CoA acyltransferase: fadA.

Other genes on the map:
- kduI (BGLY_4227): 4-deoxy-L-threo-5-hexosulose-uronate ketol-isomerase [K01815; EC 5.3.1.17]

The pathway described above: Microbial metabolism in diverse environments - Bacillus glycinifermentans
KEGG pathway bgy01120

Modules complete in this genome:
- Formaldehyde assimilation, ribulose monophosphate pathway (M00345)
- Pentose phosphate pathway (Pentose phosphate cycle) (M00004)
- Pentose phosphate pathway, oxidative phase, glucose-6P => ribulose-5P (M00006)
- Pentose phosphate pathway, non-oxidative phase, fructose-6P => ribose-5P (M00007)
- Assimilatory sulfate reduction, sulfate => H2S (M00176)
- Assimilatory nitrate reduction, nitrate => ammonia (M00531)
- Galacturonate degradation, bacteria, galacturonate => pyruvate + glyceraldehyde-3P (M00631)
- Phosphate acetyltransferase-acetate kinase pathway, acetyl-CoA => acetate (M00579)
- Methylcitrate cycle (M00982)
